Ubiquinone and other terpenoid-quinone biosynthesis in Candidatus Stoquefichus sp. SB1
Subsystem of 1658109.0 (lanl/friendlyNets), a genome-scale metabolic model of Candidatus Stoquefichus sp. SB1. It holds 11 reactions and 7 genes.
The model file names no subsystems; reactions are grouped by the subsystem or pathway that their identifiers have in BiGG, VMH, KEGG or MetaCyc, so a group may be only a fragment of its pathway.

1. L-Tyrosine:2-oxoglutarate aminotransferase (rxn00527_c0), EC 2.6.1.1, 2.6.1.5, 2.6.1.57
   2-Oxoglutarate + L-Tyrosine ⇌ L-Glutamate + p-hydroxyphenylpyruvate  (cytosol)
   Genes: WP_050637389.1 or WP_050636811.1 or WP_050636362.1 or WP_050636244.1 or WP_050636818.1 or WP_050635501.1 or WP_050637417.1

2. all-trans-octaprenyl-diphosphate:4-hydroxybenzoate 3-octaprenyltransferase (rxn03893_c0), EC 2.5.1.-, 2.5.1.39
   4-Hydroxybenzoate + Farnesylfarnesylgeraniol → 3-Octaprenyl-4-hydroxybenzoate + PPi + H+  (cytosol)

3. Chorismate hydroxymutase (rxn01258_c0), EC 5.4.4.2, 5.4.99.6
   Chorismate → Isochorismate  (cytosol)

4. 2-succinyl-5-enolpyruvyl-6-hydroxy-3-cyclohexene-1-carboxylate synthase (rxn11702_c0), EC 2.2.1.9
   2-Oxoglutarate + H+ + Isochorismate → CO2 + 2-Succinyl-5-enolpyruvyl-6-hydroxy-3-cyclohexene-1-carboxylate  (cytosol)

5. 2-succinyl-6-hydroxy-2,4-cyclohexadiene-1-carboxylate synthase (rxn11703_c0), EC 4.2.99.20
   2-Succinyl-5-enolpyruvyl-6-hydroxy-3-cyclohexene-1-carboxylate → SHCHC + Pyruvate  (cytosol)

6. (1R,6R)-6-hydroxy-2-succinylcyclohexa-2,4-diene-1-carboxylate hydrolyase (2-succinylbenzoate-forming) (rxn02832_c0), EC 4.2.1.113
   SHCHC → H2O + Succinylbenzoate  (cytosol)

7. O-Succinylbenzoate:CoA ligase (AMP-forming) (rxn02831_c0), EC 6.2.1.26
   Succinylbenzoate + ATP + CoA → PPi + AMP + H+ + Succinylbenzoyl-CoA  (cytosol)

8. rxn03396 (rxn03396_c0), EC 1.14.13.-
   2-Octaprenyl-6-methoxyphenol + NADPH + O2 → H2O + NADP + H+ + 2-Octaprenyl-6-methoxy-1,4-benzoquinone  (cytosol)

9. rxn03397_c0, EC 2.1.1.201
   2-Octaprenyl-6-methoxy-1,4-benzoquinone + S-Adenosyl-L-methionine → 2-Octaprenyl-3-methyl-6-methoxy-1,4-benzoquinone + S-Adenosyl-homocysteine + H+  (cytosol)

10. 2-Octaprenyl-3-methyl-6-methoxy-1,4-benzoquinone ,NADPH2:oxygen oxidoreductase (rxn04139_c0), EC 1.14.13.-
   NADPH + O2 + H+ + 2-Octaprenyl-3-methyl-6-methoxy-1,4-benzoquinone → H2O + NADP + 2-Octaprenyl-3-methyl-5-hydroxy-6-methoxy-1,4-benzoquinone  (cytosol)

11. 3-demethylubiquinone-9 3-o-methyltransferase (rxn11946_c0), EC 2.1.1.64
   2-Octaprenyl-3-methyl-5-hydroxy-6-methoxy-1,4-benzoquinone + S-Adenosyl-L-methionine → S-Adenosyl-homocysteine + H+ + Ubiquinone-8  (cytosol)